Transport reactions in Homo sapiens (part 16 of 21)
Subsystem of blankName (saracardoso/Metabolic_Models), a genome-scale metabolic model of Homo sapiens. It holds 4034 reactions and 586 genes.

3027. Transport of LysGlnPhe, Extracellular
   H+ [extracellular] + Lysyl-Glutaminyl-Phenylalanine [extracellular] -> H+ [cytosol] + Lysyl-Glutaminyl-Phenylalanine [cytosol]
   Genes: SLC15A1 or SLC15A2 Closed in the default model.

3028. Transport of LysGluGlu, Extracellular
   H+ [extracellular] + Lysyl-Glutamyl-Glutamate [extracellular] <-> H+ [cytosol] + Lysyl-Glutamyl-Glutamate [cytosol]
   Genes: SLC15A1 or SLC15A2

3029. Transport of LysLysLys, Extracellular
   H+ [extracellular] + Lysyl-Lysyl-Lysine [extracellular] -> H+ [cytosol] + Lysyl-Lysyl-Lysine [cytosol]
   Genes: SLC15A1 or SLC15A2 Closed in the default model.

3030. Transport of LysPheIle, Extracellular
   H+ [extracellular] + Lysyl-Phenylalanyl-Isoleucine [extracellular] -> H+ [cytosol] + Lysyl-Phenylalanyl-Isoleucine [cytosol]
   Genes: SLC15A1 or SLC15A2 Closed in the default model.

3031. Transport of LysTrpArg, Extracellular
   H+ [extracellular] + Lysyl-Tryptophanyl-Arginine [extracellular] -> H+ [cytosol] + Lysyl-Tryptophanyl-Arginine [cytosol]
   Genes: SLC15A1 or SLC15A2 Closed in the default model.

3032. Transport of LystyrIle, Extracellular
   H+ [extracellular] + Lysyl-Tyrosyl-Isoleucine [extracellular] -> H+ [cytosol] + Lysyl-Tyrosyl-Isoleucine [cytosol]
   Genes: SLC15A1 or SLC15A2 Closed in the default model.

3033. Transport of LysValPhe, Extracellular
   H+ [extracellular] + Lysyl-Valyl-Phenylalanine [extracellular] -> H+ [cytosol] + Lysyl-Valyl-Phenylalanine [cytosol]
   Genes: SLC15A1 or SLC15A2 Closed in the default model.

3034. Transport of LysValTrp, Extracellular
   H+ [extracellular] + Lysyl-Valyl-Tryptophan [extracellular] -> H+ [cytosol] + Lysyl-Valyl-Tryptophan [cytosol]
   Genes: SLC15A1 or SLC15A2 Closed in the default model.

3035. Transport of MetArgLeu, Extracellular
   H+ [extracellular] + Methionyl-Arginyl-Leucine [extracellular] -> H+ [cytosol] + Methionyl-Arginyl-Leucine [cytosol]
   Genes: SLC15A1 or SLC15A2 Closed in the default model.

3036. Transport of MetAsntyr, Extracellular
   H+ [extracellular] + Methionyl-Asparaginyl-Tyrosine [extracellular] -> H+ [cytosol] + Methionyl-Asparaginyl-Tyrosine [cytosol]
   Genes: SLC15A1 or SLC15A2 Closed in the default model.

3037. Transport of MetGlntyr, Extracellular
   H+ [extracellular] + Methionyl-Glutaminyl-Tyrosine [extracellular] -> H+ [cytosol] + Methionyl-Glutaminyl-Tyrosine [cytosol]
   Genes: SLC15A1 or SLC15A2 Closed in the default model.

3038. Transport of MetGlyArg, Extracellular
   H+ [extracellular] + Methionyl-Glycyl-Arginine [extracellular] -> H+ [cytosol] + Methionyl-Glycyl-Arginine [cytosol]
   Genes: SLC15A1 or SLC15A2 Closed in the default model.

3039. Transport of MetHisLys, Extracellular
   H+ [extracellular] + Methionyl-Histidyl-Lysine [extracellular] -> H+ [cytosol] + Methionyl-Histidyl-Lysine [cytosol]
   Genes: SLC15A1 or SLC15A2 Closed in the default model.

3040. Transport of MetMetIle, Extracellular
   H+ [extracellular] + Methionyl-Methionyl-Isoleucine [extracellular] -> H+ [cytosol] + Methionyl-Methionyl-Isoleucine [cytosol]
   Genes: SLC15A1 or SLC15A2 Closed in the default model.

3041. Transport of MetPheArg, Extracellular
   H+ [extracellular] + Methionyl-Phenylalanyl-Arginine [extracellular] -> H+ [cytosol] + Methionyl-Phenylalanyl-Arginine [cytosol]
   Genes: SLC15A1 or SLC15A2 Closed in the default model.

3042. Transport of MetTrpPhe, Extracellular
   H+ [extracellular] + Methionyl-Tryptophanyl-Phenylalanine [extracellular] -> H+ [cytosol] + Methionyl-Tryptophanyl-Phenylalanine [cytosol]
   Genes: SLC15A1 or SLC15A2 Closed in the default model.

3043. Transport of PheAsnMet, Extracellular
   H+ [extracellular] + Phenylalanyl-Asparaginyl-Methionine [extracellular] -> H+ [cytosol] + Phenylalanyl-Asparaginyl-Methionine [cytosol]
   Genes: SLC15A1 or SLC15A2 Closed in the default model.

3044. Transport of PheAsp, Extracellular
   H+ [extracellular] + Phenylalanyl-Aspartate [extracellular] -> H+ [cytosol] + Phenylalanyl-Aspartate [cytosol]
   Genes: SLC15A1 or SLC15A2 Closed in the default model.

3045. Transport of PheGlnPhe, Extracellular
   H+ [extracellular] + Phenylalanyl-Glutaminyl-Phenylalanine [extracellular] -> H+ [cytosol] + Phenylalanyl-Glutaminyl-Phenylalanine [cytosol]
   Genes: SLC15A1 or SLC15A2 Closed in the default model.

3046. Transport of PheLeu, Extracellular
   H+ [extracellular] + Phenylalanyl-Leucine [extracellular] -> H+ [cytosol] + Phenylalanyl-Leucine [cytosol]
   Genes: SLC15A1 or SLC15A2 Closed in the default model.

3047. Transport of PheLeuAsp, Extracellular
   H+ [extracellular] + Phenylalanyl-Leucyl-Aspartate [extracellular] -> H+ [cytosol] + Phenylalanyl-Leucyl-Aspartate [cytosol]
   Genes: SLC15A1 or SLC15A2 Closed in the default model.

3048. Transport of PheLeuHis, Extracellular
   H+ [extracellular] + Phenylalanyl-Leucyl-Histidine [extracellular] -> H+ [cytosol] + Phenylalanyl-Leucyl-Histidine [cytosol]
   Genes: SLC15A1 or SLC15A2 Closed in the default model.

3049. Transport of PheLysAla, Extracellular
   H+ [extracellular] + Phenylalanyl-Lysyl-Alanine [extracellular] -> H+ [cytosol] + Phenylalanyl-Lysyl-Alanine [cytosol]
   Genes: SLC15A1 or SLC15A2 Closed in the default model.

3050. Transport of PheLysPro, Extracellular
   H+ [extracellular] + Phenylalanyl-Lysyl-Proline [extracellular] -> H+ [cytosol] + Phenylalanyl-Lysyl-Proline [cytosol]
   Genes: SLC15A1 or SLC15A2 Closed in the default model.

3051. Transport of PhePhe, Extracellular
   H+ [extracellular] + Phenylalanyl-Phenylalanine [extracellular] -> H+ [cytosol] + Phenylalanyl-Phenylalanine [cytosol]
   Genes: SLC15A1 or SLC15A2 Closed in the default model.

3052. Transport of PhePheAsn, Extracellular
   H+ [extracellular] + Phenylalanyl-Phenylalaninyl-Asparagine [extracellular] -> H+ [cytosol] + Phenylalanyl-Phenylalaninyl-Asparagine [cytosol]
   Genes: SLC15A1 or SLC15A2 Closed in the default model.

3053. Transport of PhePheThr, Extracellular
   H+ [extracellular] + Phenylalanyl-Phenylalaninyl-Threonine [extracellular] -> H+ [cytosol] + Phenylalanyl-Phenylalaninyl-Threonine [cytosol]
   Genes: SLC15A1 or SLC15A2 Closed in the default model.

3054. Transport of PheProArg, Extracellular
   H+ [extracellular] + Phenylalanyl-Prolyl-Arginine [extracellular] -> H+ [cytosol] + Phenylalanyl-Prolyl-Arginine [cytosol]
   Genes: SLC15A1 or SLC15A2 Closed in the default model.

3055. Transport of PheSerTrp, Extracellular
   H+ [extracellular] + Phenylalanyl-Seryl-Tryptophan [extracellular] -> H+ [cytosol] + Phenylalanyl-Seryl-Tryptophan [cytosol]
   Genes: SLC15A1 or SLC15A2 Closed in the default model.

3056. Transport of PheThrLys, Extracellular
   H+ [extracellular] + Phenylalanyl-Threonyl-Lysine [extracellular] -> H+ [cytosol] + Phenylalanyl-Threonyl-Lysine [cytosol]
   Genes: SLC15A1 or SLC15A2 Closed in the default model.

3057. Transport of PheTrpLeu, Extracellular
   H+ [extracellular] + Phenylalanyl-Tryptophanyl-Leucine [extracellular] -> H+ [cytosol] + Phenylalanyl-Tryptophanyl-Leucine [cytosol]
   Genes: SLC15A1 or SLC15A2 Closed in the default model.

3058. Transport of Phetyr, Extracellular
   H+ [extracellular] + Phenylalanyl-Tyrosine [extracellular] -> H+ [cytosol] + Phenylalanyl-Tyrosine [cytosol]
   Genes: SLC15A1 or SLC15A2 Closed in the default model.

3059. Transport of PhetyrGln, Extracellular
   H+ [extracellular] + Phenylalanyl-Tyrosinyl-Glutamine [extracellular] -> H+ [cytosol] + Phenylalanyl-Tyrosinyl-Glutamine [cytosol]
   Genes: SLC15A1 or SLC15A2 Closed in the default model.

3060. Transport of PhetyrLys, Extracellular
   H+ [extracellular] + Phenylalanyl-Tyrosinyl-Lysine [extracellular] -> H+ [cytosol] + Phenylalanyl-Tyrosinyl-Lysine [cytosol]
   Genes: SLC15A1 or SLC15A2 Closed in the default model.

3061. Transport of ProArgAsp, Extracellular
   H+ [extracellular] + Prolyl-Arginyl-Aspartate [extracellular] -> H+ [cytosol] + Prolyl-Arginyl-Aspartate [cytosol]
   Genes: SLC15A1 or SLC15A2 Closed in the default model.

3062. Transport of ProArgCys, Extracellular
   H+ [extracellular] + Prolyl-Arginyl-Cysteine [extracellular] -> H+ [cytosol] + Prolyl-Arginyl-Cysteine [cytosol]
   Genes: SLC15A1 or SLC15A2 Closed in the default model.

3063. Transport of ProAsnCys, Extracellular
   H+ [extracellular] + Prolyl-Asparaginyl-Cysteine [extracellular] -> H+ [cytosol] + Prolyl-Asparaginyl-Cysteine [cytosol]
   Genes: SLC15A1 or SLC15A2 Closed in the default model.

3064. Transport of ProCys, Extracellular
   H+ [extracellular] + Prolyl-Cysteine [extracellular] -> H+ [cytosol] + Prolyl-Cysteine [cytosol]
   Genes: SLC15A1 or SLC15A2 Closed in the default model.

3065. Transport of ProGlnPro, Extracellular
   H+ [extracellular] + Prolyl-Glutaminyl-Proline [extracellular] -> H+ [cytosol] + Prolyl-Glutaminyl-Proline [cytosol]
   Genes: SLC15A1 or SLC15A2 Closed in the default model.

3066. Transport of ProGluLys, Extracellular
   H+ [extracellular] + Prolyl-Glutamatsyl-Lysine [extracellular] -> H+ [cytosol] + Prolyl-Glutamatsyl-Lysine [cytosol]
   Genes: SLC15A1 or SLC15A2 Closed in the default model.

3067. Transport of ProHis, Extracellular
   H+ [extracellular] + Prolyl-Histidine [extracellular] -> H+ [cytosol] + Prolyl-Histidine [cytosol]
   Genes: SLC15A1 or SLC15A2 Closed in the default model.

3068. Transport of ProHistyr, Extracellular
   H+ [extracellular] + Prolyl-Histidyl-Tyrosine [extracellular] <-> H+ [cytosol] + Prolyl-Histidyl-Tyrosine [cytosol]
   Genes: SLC15A1 or SLC15A2

3069. Transport of ProLeuArg, Extracellular
   H+ [extracellular] + Prolyl-Leucyl-Arginine [extracellular] -> H+ [cytosol] + Prolyl-Leucyl-Arginine [cytosol]
   Genes: SLC15A1 or SLC15A2 Closed in the default model.

3070. Transport of ProLysPro, Extracellular
   H+ [extracellular] + Prolyl-Lysyl-Proline [extracellular] -> H+ [cytosol] + Prolyl-Lysyl-Proline [cytosol]
   Genes: SLC15A1 or SLC15A2 Closed in the default model.

3071. Transport of ProPhe, Extracellular
   H+ [extracellular] + Prolyl-Phenylalanine [extracellular] -> H+ [cytosol] + Prolyl-Phenylalanine [cytosol]
   Genes: SLC15A1 or SLC15A2 Closed in the default model.

3072. Transport of ProProArg, Extracellular
   H+ [extracellular] + Prolyl-Prolyl-Arginine [extracellular] -> H+ [cytosol] + Prolyl-Prolyl-Arginine [cytosol]
   Genes: SLC15A1 or SLC15A2 Closed in the default model.

3073. Transport of ProProPro, Extracellular
   H+ [extracellular] + Prolyl-Prolyl-Proline [extracellular] -> H+ [cytosol] + Prolyl-Prolyl-Proline [cytosol]
   Genes: SLC15A1 or SLC15A2 Closed in the default model.

3074. Transport of ProTrpLys, Extracellular
   H+ [extracellular] + Prolyl-Tryptophanyl-Lysine [extracellular] -> H+ [cytosol] + Prolyl-Tryptophanyl-Lysine [cytosol]
   Genes: SLC15A1 or SLC15A2 Closed in the default model.

3075. Transport of ProTrpThr, Extracellular
   H+ [extracellular] + Prolyl-Tryptophanyl-Threonine [extracellular] -> H+ [cytosol] + Prolyl-Tryptophanyl-Threonine [cytosol]
   Genes: SLC15A1 or SLC15A2 Closed in the default model.

3076. Transport of ProValGln, Extracellular
   H+ [extracellular] + Prolyl-Valyl-Glutamine [extracellular] -> H+ [cytosol] + Prolyl-Valyl-Glutamine [cytosol]
   Genes: SLC15A1 or SLC15A2 Closed in the default model.

3077. Transport of SerArgAla, Extracellular
   H+ [extracellular] + Seryl-Arginyl-Alanine [extracellular] -> H+ [cytosol] + Seryl-Arginyl-Alanine [cytosol]
   Genes: SLC15A1 or SLC15A2 Closed in the default model.

3078. Transport of SerArgTrp, Extracellular
   H+ [extracellular] + Seryl-Arginyl-Tryptophan [extracellular] -> H+ [cytosol] + Seryl-Arginyl-Tryptophan [cytosol]
   Genes: SLC15A1 or SLC15A2 Closed in the default model.

3079. Transport of SerCysArg, Extracellular
   H+ [extracellular] + Seryl-Cysteinyl-Arginine [extracellular] -> H+ [cytosol] + Seryl-Cysteinyl-Arginine [cytosol]
   Genes: SLC15A1 or SLC15A2 Closed in the default model.

3080. Transport of SerGlyGlu, Extracellular
   H+ [extracellular] + Seryl-Glycyl-Glutamate [extracellular] -> H+ [cytosol] + Seryl-Glycyl-Glutamate [cytosol]
   Genes: SLC15A1 or SLC15A2 Closed in the default model.

3081. Transport of SerLysHis, Extracellular
   H+ [extracellular] + Seryl-Lysyl-Histidine [extracellular] -> H+ [cytosol] + Seryl-Lysyl-Histidine [cytosol]
   Genes: SLC15A1 or SLC15A2 Closed in the default model.

3082. Transport of SerPheLys, Extracellular
   H+ [extracellular] + Seryl-Phenylalanyl-Lysine [extracellular] -> H+ [cytosol] + Seryl-Phenylalanyl-Lysine [cytosol]
   Genes: SLC15A1 or SLC15A2 Closed in the default model.

3083. Transport of SerTrpHis, Extracellular
   H+ [extracellular] + Seryl-Tryptophanyl-Histidine [extracellular] -> H+ [cytosol] + Seryl-Tryptophanyl-Histidine [cytosol]
   Genes: SLC15A1 or SLC15A2 Closed in the default model.

3084. Transport of ThrArgtyr, Extracellular
   H+ [extracellular] + Threonyl-Arginyl-Tyrosine [extracellular] -> H+ [cytosol] + Threonyl-Arginyl-Tyrosine [cytosol]
   Genes: SLC15A1 or SLC15A2 Closed in the default model.

3085. Transport of ThrAsntyr, Extracellular
   H+ [extracellular] + Threonyl-Asparaginyl-Tyrosine [extracellular] -> H+ [cytosol] + Threonyl-Asparaginyl-Tyrosine [cytosol]
   Genes: SLC15A1 or SLC15A2 Closed in the default model.

3086. Transport of ThrGlnGlu, Extracellular
   H+ [extracellular] + Threonyl-Glutaminyl-Glutamate [extracellular] -> H+ [cytosol] + Threonyl-Glutaminyl-Glutamate [cytosol]
   Genes: SLC15A1 or SLC15A2 Closed in the default model.

3087. Transport of ThrGlntyr, Extracellular
   H+ [extracellular] + Threonyl-Glutaminyl-Tyrosine [extracellular] -> H+ [cytosol] + Threonyl-Glutaminyl-Tyrosine [cytosol]
   Genes: SLC15A1 or SLC15A2 Closed in the default model.

3088. Transport of ThrHisHis, Extracellular
   H+ [extracellular] + Threonyl-Histidinyl-Histidine [extracellular] -> H+ [cytosol] + Threonyl-Histidinyl-Histidine [cytosol]
   Genes: SLC15A1 or SLC15A2 Closed in the default model.

3089. Transport of ThrIleArg, Extracellular
   H+ [extracellular] + Threonyl-Isoleucyl-Arginine [extracellular] -> H+ [cytosol] + Threonyl-Isoleucyl-Arginine [cytosol]
   Genes: SLC15A1 or SLC15A2 Closed in the default model.

3090. Transport of ThrMetArg, Extracellular
   H+ [extracellular] + Threonyl-Methionyl-Arginine [extracellular] -> H+ [cytosol] + Threonyl-Methionyl-Arginine [cytosol]
   Genes: SLC15A1 or SLC15A2 Closed in the default model.

3091. Transport of ThrPheArg, Extracellular
   H+ [extracellular] + Threonyl-Phenylalanyl-Arginine [extracellular] -> H+ [cytosol] + Threonyl-Phenylalanyl-Arginine [cytosol]
   Genes: SLC15A1 or SLC15A2 Closed in the default model.

3092. Transport of ThrSerArg, Extracellular
   H+ [extracellular] + Threonyl-Seryl-Arginine [extracellular] -> H+ [cytosol] + Threonyl-Seryl-Arginine [cytosol]
   Genes: SLC15A1 or SLC15A2 Closed in the default model.

3093. Transport of ThrThrArg, Extracellular
   H+ [extracellular] + Threonyl-Threonyl-Arginine [extracellular] -> H+ [cytosol] + Threonyl-Threonyl-Arginine [cytosol]
   Genes: SLC15A1 or SLC15A2 Closed in the default model.

3094. Transport of ThrtyrMet, Extracellular
   H+ [extracellular] + Threonyl-Tyrosyl-Methionine [extracellular] -> H+ [cytosol] + Threonyl-Tyrosyl-Methionine [cytosol]
   Genes: SLC15A1 or SLC15A2 Closed in the default model.

3095. Transport of TrpAlaPro, Extracellular
   H+ [extracellular] + Tryptophanyl-Alanyl-Proline [extracellular] -> H+ [cytosol] + Tryptophanyl-Alanyl-Proline [cytosol]
   Genes: SLC15A1 or SLC15A2 Closed in the default model.

3096. Transport of TrpArgAla, Extracellular
   H+ [extracellular] + Tryptophanyl-Arginyl-Alanine [extracellular] -> H+ [cytosol] + Tryptophanyl-Arginyl-Alanine [cytosol]
   Genes: SLC15A1 or SLC15A2 Closed in the default model.

3097. Transport of TrpAspAsp, Extracellular
   H+ [extracellular] + Tryptophanyl-Aspartyl-Aspartate [extracellular] -> H+ [cytosol] + Tryptophanyl-Aspartyl-Aspartate [cytosol]
   Genes: SLC15A1 or SLC15A2 Closed in the default model.

3098. Transport of TrpGlnGln, Extracellular
   H+ [extracellular] + Tryptophanyl-Glutaminyl-Glutamine [extracellular] -> H+ [cytosol] + Tryptophanyl-Glutaminyl-Glutamine [cytosol]
   Genes: SLC15A1 or SLC15A2 Closed in the default model.

3099. Transport of TrpGluGly, Extracellular
   H+ [extracellular] + Tryptophanyl-Glutamyl-Glycine [extracellular] -> H+ [cytosol] + Tryptophanyl-Glutamyl-Glycine [cytosol]
   Genes: SLC15A1 or SLC15A2 Closed in the default model.

3100. Transport of TrpGluLeu, Extracellular
   H+ [extracellular] + Tryptophanyl-Glutamyl-Leucine [extracellular] -> H+ [cytosol] + Tryptophanyl-Glutamyl-Leucine [cytosol]
   Genes: SLC15A1 or SLC15A2 Closed in the default model.

3101. Transport of TrpGluPro, Extracellular
   H+ [extracellular] + Tryptophanyl-Glutamyl-Proline [extracellular] -> H+ [cytosol] + Tryptophanyl-Glutamyl-Proline [cytosol]
   Genes: SLC15A1 or SLC15A2 Closed in the default model.

3102. Transport of TrpGlutyr, Extracellular
   H+ [extracellular] + Tryptophanyl-Glutamyl-Tyrosine [extracellular] -> H+ [cytosol] + Tryptophanyl-Glutamyl-Tyrosine [cytosol]
   Genes: SLC15A1 or SLC15A2 Closed in the default model.

3103. Transport of TrpGlyLeu, Extracellular
   H+ [extracellular] + Tryptophanyl-Glycyl-Leucine [extracellular] -> H+ [cytosol] + Tryptophanyl-Glycyl-Leucine [cytosol]
   Genes: SLC15A1 or SLC15A2 Closed in the default model.

3104. Transport of TrpGlyPhe, Extracellular
   H+ [extracellular] + Tryptophanyl-Glycyl-Phenylalanine [extracellular] -> H+ [cytosol] + Tryptophanyl-Glycyl-Phenylalanine [cytosol]
   Genes: SLC15A1 or SLC15A2 Closed in the default model.

3105. Transport of TrpGlyVal, Extracellular
   H+ [extracellular] + Tryptophanyl-Glycyl-Valine [extracellular] -> H+ [cytosol] + Tryptophanyl-Glycyl-Valine [cytosol]
   Genes: SLC15A1 or SLC15A2 Closed in the default model.

3106. Transport of TrpHisMet, Extracellular
   H+ [extracellular] + Tryptophanyl-Histidyl-Methionine [extracellular] -> H+ [cytosol] + Tryptophanyl-Histidyl-Methionine [cytosol]
   Genes: SLC15A1 or SLC15A2 Closed in the default model.

3107. Transport of TrpIleLys, Extracellular
   H+ [extracellular] + Tryptophanyl-Isoleucyl-Lysine [extracellular] -> H+ [cytosol] + Tryptophanyl-Isoleucyl-Lysine [cytosol]
   Genes: SLC15A1 or SLC15A2 Closed in the default model.

3108. Transport of TrpIleTrp, Extracellular
   H+ [extracellular] + Tryptophanyl-Isoleucyl-Tryptophan [extracellular] -> H+ [cytosol] + Tryptophanyl-Isoleucyl-Tryptophan [cytosol]
   Genes: SLC15A1 or SLC15A2 Closed in the default model.

3109. Transport of TrpLeuVal, Extracellular
   H+ [extracellular] + Tryptophanyl-Leucyl-Valine [extracellular] -> H+ [cytosol] + Tryptophanyl-Leucyl-Valine [cytosol]
   Genes: SLC15A1 or SLC15A2 Closed in the default model.

3110. Transport of TrpLys, Extracellular
   H+ [extracellular] + Tryptophanyl-Lysine [extracellular] -> H+ [cytosol] + Tryptophanyl-Lysine [cytosol]
   Genes: SLC15A1 or SLC15A2 Closed in the default model.

3111. Transport of TrpMetArg, Extracellular
   H+ [extracellular] + Tryptophanyl-Methionyl-Arginine [extracellular] -> H+ [cytosol] + Tryptophanyl-Methionyl-Arginine [cytosol]
   Genes: SLC15A1 or SLC15A2 Closed in the default model.

3112. Transport of TrpMetVal, Extracellular
   H+ [extracellular] + Tryptophanyl-Methionyl-Valine [extracellular] -> H+ [cytosol] + Tryptophanyl-Methionyl-Valine [cytosol]
   Genes: SLC15A1 or SLC15A2 Closed in the default model.

3113. Transport of TrpPhe, Extracellular
   H+ [extracellular] + Tryptophanyl-Phenylalanine [extracellular] -> H+ [cytosol] + Tryptophanyl-Phenylalanine [cytosol]
   Genes: SLC15A1 or SLC15A2 Closed in the default model.

3114. Transport of TrpProGly, Extracellular
   H+ [extracellular] + Tryptophanyl-Prolyl-Glycine [extracellular] -> H+ [cytosol] + Tryptophanyl-Prolyl-Glycine [cytosol]
   Genes: SLC15A1 or SLC15A2 Closed in the default model.

3115. Transport of TrpProLeu, Extracellular
   H+ [extracellular] + Tryptophanyl-Prolyl-Leucine [extracellular] -> H+ [cytosol] + Tryptophanyl-Prolyl-Leucine [cytosol]
   Genes: SLC15A1 or SLC15A2 Closed in the default model.

3116. Transport of TrpProVal, Extracellular
   H+ [extracellular] + Tryptophanyl-Prolyl-Valine [extracellular] -> H+ [cytosol] + Tryptophanyl-Prolyl-Valine [cytosol]
   Genes: SLC15A1 or SLC15A2 Closed in the default model.

3117. Transport of TrpSertyr, Extracellular
   H+ [extracellular] + Tryptophanyl-Seryl-Tyrosine [extracellular] -> H+ [cytosol] + Tryptophanyl-Seryl-Tyrosine [cytosol]
   Genes: SLC15A1 or SLC15A2 Closed in the default model.

3118. Transport of TrpThrGlu, Extracellular
   H+ [extracellular] + Tryptophanyl-Threonyl-Glutamate [extracellular] -> H+ [cytosol] + Tryptophanyl-Threonyl-Glutamate [cytosol]
   Genes: SLC15A1 or SLC15A2 Closed in the default model.

3119. Transport of TrpThrIle, Extracellular
   H+ [extracellular] + Tryptophanyl-Threonyl-Isoleucine [extracellular] -> H+ [cytosol] + Tryptophanyl-Threonyl-Isoleucine [cytosol]
   Genes: SLC15A1 or SLC15A2 Closed in the default model.

3120. Transport of TrpThrtyr, Extracellular
   H+ [extracellular] + Tryptophanyl-Threonyl-Tyrosine [extracellular] -> H+ [cytosol] + Tryptophanyl-Threonyl-Tyrosine [cytosol]
   Genes: SLC15A1 or SLC15A2 Closed in the default model.

3121. Transport of TrptyrGln, Extracellular
   H+ [extracellular] + Tryptophanyl-Tyrosyl-Glutamine [extracellular] -> H+ [cytosol] + Tryptophanyl-Tyrosyl-Glutamine [cytosol]
   Genes: SLC15A1 or SLC15A2 Closed in the default model.

3122. Transport of Trptyrtyr, Extracellular
   H+ [extracellular] + Tryptophanyl-Tyrosyl-Tyrosine [extracellular] -> H+ [cytosol] + Tryptophanyl-Tyrosyl-Tyrosine [cytosol]
   Genes: SLC15A1 or SLC15A2 Closed in the default model.

3123. Transport of TrpValAsp, Extracellular
   H+ [extracellular] + Tryptophanyl-Valyl-Aspartate [extracellular] -> H+ [cytosol] + Tryptophanyl-Valyl-Aspartate [cytosol]
   Genes: SLC15A1 or SLC15A2 Closed in the default model.

3124. Transport of TyrAla, Extracellular
   H+ [extracellular] + Tyrosyl-Alanine [extracellular] -> H+ [cytosol] + Tyrosyl-Alanine [cytosol]
   Genes: SLC15A1 or SLC15A2 Closed in the default model.

3125. Transport of TyrAlaPhe, Extracellular
   H+ [extracellular] + Tyrosyl-Alaninyl-Phenylalanine [extracellular] -> H+ [cytosol] + Tyrosyl-Alaninyl-Phenylalanine [cytosol]
   Genes: SLC15A1 or SLC15A2 Closed in the default model.

3126. Transport of TyrArgGlu, Extracellular
   H+ [extracellular] + Tyrosyl-Arginyl-Glutamate [extracellular] -> H+ [cytosol] + Tyrosyl-Arginyl-Glutamate [cytosol]
   Genes: SLC15A1 or SLC15A2 Closed in the default model.

3127. Transport of TyrArgSer, Extracellular
   H+ [extracellular] + Tyrosyl-Arginyl-Serine [extracellular] -> H+ [cytosol] + Tyrosyl-Arginyl-Serine [cytosol]
   Genes: SLC15A1 or SLC15A2 Closed in the default model.

3128. Transport of TyrAspArg, Extracellular
   H+ [extracellular] + Tyrosyl-Aspartyl-Arginine [extracellular] -> H+ [cytosol] + Tyrosyl-Aspartyl-Arginine [cytosol]
   Genes: SLC15A1 or SLC15A2 Closed in the default model.

3129. Transport of TyrCysGly, Extracellular
   H+ [extracellular] + Tyrosyl-Cysteinyl-Glycine [extracellular] -> H+ [cytosol] + Tyrosyl-Cysteinyl-Glycine [cytosol]
   Genes: SLC15A1 or SLC15A2 Closed in the default model.

3130. Transport of TyrCysThr, Extracellular
   H+ [extracellular] + Tyrosyl-Cysteinyl-Threonine [extracellular] -> H+ [cytosol] + Tyrosyl-Cysteinyl-Threonine [cytosol]
   Genes: SLC15A1 or SLC15A2 Closed in the default model.

3131. Transport of TyrGlu, Extracellular
   H+ [extracellular] + Tyrosyl-Glutamate [extracellular] -> H+ [cytosol] + Tyrosyl-Glutamate [cytosol]
   Genes: SLC15A1 or SLC15A2 Closed in the default model.

3132. Transport of TyrLeuArg, Extracellular
   H+ [extracellular] + Tyrosyl-Leucyl-Arginine [extracellular] -> H+ [cytosol] + Tyrosyl-Leucyl-Arginine [cytosol]
   Genes: SLC15A1 or SLC15A2 Closed in the default model.

3133. Transport of TyrPhetyr, Extracellular
   H+ [extracellular] + Tyrosyl-Phenylalanyl-Tyrosine [extracellular] -> H+ [cytosol] + Tyrosyl-Phenylalanyl-Tyrosine [cytosol]
   Genes: SLC15A1 or SLC15A2 Closed in the default model.

3134. Transport of TyrThr, Extracellular
   H+ [extracellular] + Tyrosyl-Threonine [extracellular] -> H+ [cytosol] + Tyrosyl-Threonine [cytosol]
   Genes: SLC15A1 or SLC15A2 Closed in the default model.

3135. Transport of TyrTrpPhe, Extracellular
   H+ [extracellular] + Tyrosyl-Tryptophanyl-Phenylalanine [extracellular] -> H+ [cytosol] + Tyrosyl-Tryptophanyl-Phenylalanine [cytosol]
   Genes: SLC15A1 or SLC15A2 Closed in the default model.

3136. Transport of Tyrtyr, Extracellular
   H+ [extracellular] + Tyrosyl-Tyrosine [extracellular] -> H+ [cytosol] + Tyrosyl-Tyrosine [cytosol]
   Genes: SLC15A1 or SLC15A2 Closed in the default model.

3137. Transport of TyrValMet, Extracellular
   H+ [extracellular] + Tyrosyl-Valyl-Methionine [extracellular] -> H+ [cytosol] + Tyrosyl-Valyl-Methionine [cytosol]
   Genes: SLC15A1 or SLC15A2 Closed in the default model.

3138. Transport of ValArgGly, Extracellular
   H+ [extracellular] + Valyl-Arginyl-Glycine [extracellular] -> H+ [cytosol] + Valyl-Arginyl-Glycine [cytosol]
   Genes: SLC15A1 or SLC15A2 Closed in the default model.

3139. Transport of ValHisAsn, Extracellular
   H+ [extracellular] + Valyl-Histidyl-Asparagine [extracellular] -> H+ [cytosol] + Valyl-Histidyl-Asparagine [cytosol]
   Genes: SLC15A1 or SLC15A2 Closed in the default model.

3140. Transport of ValLeuPhe, Extracellular
   H+ [extracellular] + Valyl-Leucyl-Phenylalanine [extracellular] -> H+ [cytosol] + Valyl-Leucyl-Phenylalanine [cytosol]
   Genes: SLC15A1 or SLC15A2 Closed in the default model.

3141. Transport of ValLystyr, Extracellular
   H+ [extracellular] + Valyl-Lysyl-Tyrosine [extracellular] -> H+ [cytosol] + Valyl-Lysyl-Tyrosine [cytosol]
   Genes: SLC15A1 or SLC15A2 Closed in the default model.

3142. Transport of ValPheArg, Extracellular
   H+ [extracellular] + Valyl-Phenylalanyl-Arginine [extracellular] -> H+ [cytosol] + Valyl-Phenylalanyl-Arginine [cytosol]
   Genes: SLC15A1 or SLC15A2 Closed in the default model.

3143. Transport of ValProTrp, Extracellular
   H+ [extracellular] + Valyl-Prolyl-Tryptophan [extracellular] -> H+ [cytosol] + Valyl-Prolyl-Tryptophan [cytosol]
   Genes: SLC15A1 or SLC15A2 Closed in the default model.

3144. Transport of ValSerArg, Extracellular
   H+ [extracellular] + Valyl-Seryl-Arginine [extracellular] -> H+ [cytosol] + Valyl-Seryl-Arginine [cytosol]
   Genes: SLC15A1 or SLC15A2 Closed in the default model.

3145. Transport of ValTrpPhe, Extracellular
   H+ [extracellular] + Valyl-Tryptophanyl-Phenylalanine [extracellular] -> H+ [cytosol] + Valyl-Tryptophanyl-Phenylalanine [cytosol]
   Genes: SLC15A1 or SLC15A2 Closed in the default model.

3146. Transport of ValTrpVal, Extracellular
   H+ [extracellular] + Valyl-Tryptophanyl-Valine [extracellular] -> H+ [cytosol] + Valyl-Tryptophanyl-Valine [cytosol]
   Genes: SLC15A1 or SLC15A2 Closed in the default model.

3147. Transport of ValVal, Extracellular
   H+ [extracellular] + Valyl-Valine [extracellular] -> H+ [cytosol] + Valyl-Valine [cytosol]
   Genes: SLC15A1 or SLC15A2 Closed in the default model.

3148. Transport of TrpGlyAsp, Extracellular
   H+ [extracellular] + Tryptophanyl-Glycyl-Aspartate [extracellular] -> H+ [cytosol] + Tryptophanyl-Glycyl-Aspartate [cytosol]
   Genes: SLC15A1 or SLC15A2 Closed in the default model.

3149. Transport of 1-Gamma-Linolenoyl-Cholesterol, Cholesterol-Ester (18:3, Delta 6, 9, 12)
   1-Gamma-Linolenoyl-Cholesterol, Cholesterol-Ester (18:3, Delta 6, 9, 12) [extracellular] -> 1-Gamma-Linolenoyl-Cholesterol, Cholesterol-Ester (18:3, Delta 6, 9, 12) [cytosol] Closed in the default model.

3150. Intracellular Transport of 1-Gamma-Linolenoyl-Cholesterol, Cholesterol-Ester (18:3, Delta 6, 9, 12)
   1-Gamma-Linolenoyl-Cholesterol, Cholesterol-Ester (18:3, Delta 6, 9, 12) [cytosol] -> 1-Gamma-Linolenoyl-Cholesterol, Cholesterol-Ester (18:3, Delta 6, 9, 12) [lysosome] Closed in the default model.

3151. Transport of 1-Gamma-Linolenoyl-Cholesterol, Cholesterol-Ester (18:2, Delta 9, 12)
   1-Linoleoyl-Cholesterol, Cholesterol-Ester (18:2, Delta 9, 12) [extracellular] -> 1-Linoleoyl-Cholesterol, Cholesterol-Ester (18:2, Delta 9, 12) [cytosol] Closed in the default model.

3152. Intracellular Transport of 1-Linoleoyl-Cholesterol, Cholesterol-Ester (18:2, Delta 9, 12)
   1-Linoleoyl-Cholesterol, Cholesterol-Ester (18:2, Delta 9, 12) [cytosol] -> 1-Linoleoyl-Cholesterol, Cholesterol-Ester (18:2, Delta 9, 12) [lysosome] Closed in the default model.

3153. Transport of 1-Vaccenoyl-Cholesterol, Cholesterol-Ester (18:1, Delta 11)
   1-Vaccenoyl-Cholesterol, Cholesterol-Ester (18:1, Delta 11) [extracellular] -> 1-Vaccenoyl-Cholesterol, Cholesterol-Ester (18:1, Delta 11) [cytosol] Closed in the default model.

3154. Intracellular Transport of 1-Vaccenoyl-Cholesterol, Cholesterol-Ester (18:1, Delta 11)
   1-Vaccenoyl-Cholesterol, Cholesterol-Ester (18:1, Delta 11) [cytosol] -> 1-Vaccenoyl-Cholesterol, Cholesterol-Ester (18:1, Delta 11) [lysosome] Closed in the default model.

3155. Transport of 1-Timnodnoyl-Cholesterol, Cholesterol-Ester (20:5, Delta 5, 8, 11, 14, 17)
   1-Timnodnoyl-Cholesterol, Cholesterol-Ester (20:5, Delta 5,8,11,14,17) [extracellular] -> 1-Timnodnoyl-Cholesterol, Cholesterol-Ester (20:5, Delta 5,8,11,14,17) [cytosol] Closed in the default model.

3156. Intracellular Transport of 1-Timnodnoyl-Cholesterol, Cholesterol-Ester (20:5, Delta 5, 8, 11, 14, 17)
   1-Timnodnoyl-Cholesterol, Cholesterol-Ester (20:5, Delta 5,8,11,14,17) [cytosol] -> 1-Timnodnoyl-Cholesterol, Cholesterol-Ester (20:5, Delta 5,8,11,14,17) [lysosome] Closed in the default model.

3157. Transport of Cholesteryl Arachidonate, Cholesterol-Ester (20:4, Delta 5, 8, 11, 14)
   Cholesteryl Arachidonate, Cholesterol-Ester (20:4, Delta 5,8,11,14) [extracellular] -> Cholesteryl Arachidonate, Cholesterol-Ester (20:4, Delta 5,8,11,14) [cytosol] Closed in the default model.

3158. Intracellular Transport of Cholesteryl Arachidonate, Cholesterol-Ester (20:4, Delta 5, 8, 11, 14)
   Cholesteryl Arachidonate, Cholesterol-Ester (20:4, Delta 5,8,11,14) [cytosol] -> Cholesteryl Arachidonate, Cholesterol-Ester (20:4, Delta 5,8,11,14) [lysosome] Closed in the default model.

3159. Transport of Cholesteryl Docosahexanoate, Cholesterol-Ester (22:6, Delta 4, 7, 10, 13, 16, 19)
   Cholesteryl Docosahexanoate, Cholesterol-Ester (22:6, Delta 4,7,10,13,16,19) [extracellular] -> Cholesteryl Docosahexanoate, Cholesterol-Ester (22:6, Delta 4,7,10,13,16,19) [cytosol] Closed in the default model.

3160. Intracellular Transport of Cholesteryl Docosahexanoate, Cholesterol-Ester (22:6, Delta 4, 7, 10, 13, 16, 19)
   Cholesteryl Docosahexanoate, Cholesterol-Ester (22:6, Delta 4,7,10,13,16,19) [cytosol] -> Cholesteryl Docosahexanoate, Cholesterol-Ester (22:6, Delta 4,7,10,13,16,19) [lysosome] Closed in the default model.

3161. Transport of 3-Hydroxy Butyryl Carnitine
   3-Hydroxy Butyryl Carnitine [extracellular] -> 3-Hydroxy Butyryl Carnitine [cytosol] Closed in the default model.

3162. Transport of 3-Hydroxydodecanoylcarnitine
   3-Hydroxydodecanoylcarnitine [extracellular] <-> 3-Hydroxydodecanoylcarnitine [cytosol]

3163. Transport of 3-Hydroxydecanoylcarnitine
   3-Hydroxydecanoylcarnitine [extracellular] <-> 3-Hydroxydecanoylcarnitine [cytosol]

3164. Transport of 3-Hydroxyhexadecenoylcarnitine
   3-Hydroxyhexadecenoylcarnitine [extracellular] <-> 3-Hydroxyhexadecenoylcarnitine [cytosol]

3165. Transport of 3-Hydroxyhexadecanoylcarnitine
   3-Hydroxyhexadecanoylcarnitine [extracellular] <-> 3-Hydroxyhexadecanoylcarnitine [cytosol]

3166. Transport of 3-Hydroxy-Isovaleryl Carnitine
   3-Hydroxy-Isovaleryl Carnitine [extracellular] <-> 3-Hydroxy-Isovaleryl Carnitine [cytosol]

3167. Transport of 3-Hydroxyoctadecadienoylcarnitine
   3-Hydroxyoctadecadienoylcarnitine [extracellular] <-> 3-Hydroxyoctadecadienoylcarnitine [cytosol]

3168. Transport of 3-Hydroxyoctadecanoyl Carnitine
   3-Hydroxyoctadecanoyl Carnitine [extracellular] <-> 3-Hydroxyoctadecanoyl Carnitine [cytosol]

3169. Transport of 3-Hydroxy-Octadecenoyl Carnitine
   3-Hydroxy-Octadecenoyl Carnitine [extracellular] -> 3-Hydroxy-Octadecenoyl Carnitine [cytosol] Closed in the default model.

3170. Transport of 3-Hydroxy-Tetradecanoyl Carnitine
   3-Hydroxy-Tetradecanoyl Carnitine [extracellular] <-> 3-Hydroxy-Tetradecanoyl Carnitine [cytosol]

3171. Transport of 3-Hydroxy Tetradecenoyl-7-Carnitine
   3-Hydroxy Tetradecenoyl-7-Carnitine [extracellular] <-> 3-Hydroxy Tetradecenoyl-7-Carnitine [cytosol]

3172. Transport of 3-Hydroxy Trans7, 10-Hexadecadienoyl Carnitine
   3-Hydroxy Trans7,10-Hexadecadienoyl Carnitine [extracellular] -> 3-Hydroxy Trans7,10-Hexadecadienoyl Carnitine [cytosol] Closed in the default model.

3173. Transport of 3-Hydroxy Trans5, 8Tetradecadienoyl Carnitine
   3-Hydroxy Trans5,8Tetradecadienoyl Carnitine [extracellular] <-> 3-Hydroxy Trans5,8Tetradecadienoyl Carnitine [cytosol]

3174. Transport of Decenoyl Carnitine
   Decenoyl Carnitine [extracellular] -> Decenoyl Carnitine [cytosol] Closed in the default model.

3175. Transport of Decanoyl Carnitine
   Decanoyl Carnitine [extracellular] <-> Decanoyl Carnitine [cytosol]

3176. Transport of Sebacoyl Carnitine
   Sebacoyl Carnitine [extracellular] -> Sebacoyl Carnitine [cytosol] Closed in the default model.

3177. Transport of Dodecanedioyl Carnitine
   Dodecanedioyl Carnitine [extracellular] <-> Dodecanedioyl Carnitine [cytosol]

3178. Transport of Hexadecanedioic Acid Mono-L-Carnitine Ester
   Hexadecanedioic Acid Mono-L-Carnitine Ester [extracellular] <-> Hexadecanedioic Acid Mono-L-Carnitine Ester [cytosol]

3179. Transport of Malonyl Carnitine
   Malonyl Carnitine [extracellular] -> Malonyl Carnitine [cytosol] Closed in the default model.

3180. Transport of Succinyl Carnitine
   Succinyl Carnitine [extracellular] <-> Succinyl Carnitine [cytosol]

3181. Transport of Tiglyl Carnitine
   Tiglyl Carnitine [extracellular] <-> Tiglyl Carnitine [cytosol]

3182. Transport of Glutaryl Carnitine
   Glutaryl Carnitine [extracellular] <-> Glutaryl Carnitine [cytosol]

3183. Transport of Adipoyl Carnitine
   Adipoyl Carnitine [extracellular] <-> Adipoyl Carnitine [cytosol]

3184. Transport of Octenoyl Carnitine
   Octenoyl Carnitine [extracellular] -> Octenoyl Carnitine [cytosol] Closed in the default model.

3185. Transport of Octanoyl Carnitine
   L-octanoylcarnitine [extracellular] <-> L-octanoylcarnitine [cytosol]

3186. Transport of Suberyl Carnitine
   Suberyl Carnitine [extracellular] <-> Suberyl Carnitine [cytosol]

3187. Transport of Lauroyl Carnitine
   Lauroyl Carnitine [extracellular] -> Lauroyl Carnitine [cytosol] Closed in the default model.

3188. Transport of Dodecenoyl Carnitine
   Dodecenoyl Carnitine [extracellular] -> Dodecenoyl Carnitine [cytosol] Closed in the default model.

3189. Transport of Decadienoyl Carnitine
   Decadienoyl Carnitine [extracellular] -> Decadienoyl Carnitine [cytosol] Closed in the default model.

3190. Transport of Isovaleryl Carnitine
   Isovaleryl Carnitine [extracellular] <-> Isovaleryl Carnitine [cytosol]

3191. Transport of Tetradecadienoyl Carnitine
   Tetradecadienoyl Carnitine [extracellular] -> Tetradecadienoyl Carnitine [cytosol] Closed in the default model.

3192. Transport of Tetradecenoyl Carnitine
   Tetradecenoyl Carnitine [extracellular] -> Tetradecenoyl Carnitine [cytosol] Closed in the default model.

3193. Intracellular Transport for Benzoyl-Glycine
   hippurate [mitochondria] <-> hippurate [cytosol]

3194. Transport of Hippurate (Benzoylglycine), Extracellular
   hippurate [cytosol] <-> hippurate [extracellular]

3195. Transport of Phenylacetylglycine, Mitochondrial
   phenylacetylglycine [mitochondria] -> phenylacetylglycine [cytosol] Closed in the default model.

3196. Transport of phenylacetylglycine
   phenylacetylglycine [cytosol] -> phenylacetylglycine [extracellular]
   Evidence: PMID 19072164 Closed in the default model.

3197. Transport of Hexanoate (N-C6:0), Mitochondrial
   Hexanoate (N-C6:0) [mitochondria] -> Hexanoate (N-C6:0) [cytosol] Closed in the default model.

3198. Transport of Hexanoate (N-C6:0), Extracellular
   Hexanoate (N-C6:0) [cytosol] -> Hexanoate (N-C6:0) [extracellular] Closed in the default model.

3199. Transport of Hexanoate (N-C6:0), Peroxisome
   Hexanoate (N-C6:0) [peroxisome] -> Hexanoate (N-C6:0) [cytosol] Closed in the default model.